Glycine, serine and threonine metabolism in Bacteroides ovatus
Subsystem of 1912896.5 (emmamglass/ProbioticsAndWomensHealth), a genome-scale metabolic model of Bacteroides ovatus. It holds 23 reactions and 30 genes.
The model file names no subsystems; reactions are grouped by the subsystem or pathway that their identifiers have in BiGG, VMH, KEGG or MetaCyc, so a group may be only a fragment of its pathway.
The model names genes by KEGG entries, such as boa:Bovatus_00510. These are probably homologs, not this organism's own genes.

1. 3Php Transaminase (rxn20630_c), EC 2.6.1.52
   phosphoserine + 2-Oxoglutarate <-> 3-Phosphonooxypyruvate + L-Glutamate  (cytosol)
   Genes: boa:Bovatus_00510

2. Phosphoglycerate Dehydrogenase (rxn31801_c), EC 1.1.1.95
   NAD + 3-Phosphoglycerate <-> NADH + H+ + 3-Phosphonooxypyruvate  (cytosol)
   Genes: boa:Bovatus_00511

3. D-Glycerate Dehydrogenase (rxn27943_c), EC 1.1.1.26, 1.1.1.29, 1.1.1.81
   NAD + Glycerate <-> Hydroxypyruvate + NADH + H+  (cytosol)
   Genes: boa:Bovatus_03407 or boa:Bovatus_00457

4. Homoserine Dehydrogenase (rxn27933_c), EC 1.1.1.3
   L-Homoserine + NAD <-> NADH + H+ + L-Aspartate4-semialdehyde  (cytosol)
   Genes: boa:Bovatus_02380

5. Aspartate-Semialdehyde Dehydrogenase (rxn33374_c), EC 1.2.1.11
   4-Phospho-L-aspartate + NADPH + H+ <-> L-Aspartate4-semialdehyde + NADP + Phosphate  (cytosol)
   Genes: boa:Bovatus_03762 or kci:CKCE_0405

6. Homoserine Dehydrogenase (rxn27932_c), EC 1.1.1.3
   NADP + L-Homoserine <-> NADPH + H+ + L-Aspartate4-semialdehyde  (cytosol)
   Genes: boa:Bovatus_02380

7. Aspartate Kinase (rxn27724_c), EC 2.7.2.4
   ATP + L-Aspartate <-> ADP + 4-Phospho-L-aspartate  (cytosol)
   Genes: boa:Bovatus_02380 or boa:Bovatus_02631 or boa:Bovatus_01409

8. O-Phospho-L-homoserine phospho-lyase (adding water) (rxn31088_c), EC 4.2.3.1, 4.2.99.2
   O-Phospho-L-homoserine + H2O -> Phosphate + L-Threonine  (cytosol)
   Genes: boa:Bovatus_02378

9. L-Threonine:NAD+ oxidoreductase (rxn33043_c), EC 1.1.1.103
   L-Threonine + NAD <-> L-2-Amino-acetoacetate + NADH + H+  (cytosol)
   Genes: spib:G8759_17270

10. Acetyl-Coa:Glycine C-Acetyltransferase (rxn35211_c), EC 2.3.1.29
   Acetyl-CoA + Glycine <-> CoA + L-2-Amino-acetoacetate  (cytosol)
   Genes: boa:Bovatus_01404

11. Threonine Aldolase (rxn35214_c), EC 4.1.2.5
   L-Threonine <-> Glycine + Acetaldehyde  (cytosol)
   Genes: bxy:BXY_14670

12. 5,10-Methylenetetrahydrofolate:glycine hydroxymethyltransferase (rxn38130_c), EC 2.1.2.1
   L-Serine + Tetrahydrofolate <-> H2O + Glycine + 5-10-Methylenetetrahydrofolate  (cytosol)
   Genes: aji:C0Z10_10315 or boa:Bovatus_00908

13. Glycine-Cleavage Complex (Lipoylprotein), Mitochondrial (rxn30384_c), EC 1.4.4.2
   Glycine + H+ + Lipoylprotein <-> CO2 + S-Aminomethyldihydrolipoylprotein  (cytosol)
   Genes: boa:Bovatus_00517

14. S-Aminomethyldihydrolipoylprotein:(6S)-Tetrahydrofolate Aminomethyltransferase (Ammonia-Forming) (rxn06600_c), EC 2.1.2.10
   S-Aminomethyldihydrolipoylprotein + Tetrahydrofolate <-> NH3 + 5-10-Methylenetetrahydrofolate + Dihydrolipolprotein  (cytosol)
   Genes: bxy:BXY_36950

15. dihydrolipoylprotein:NAD+ oxidoreductase (rxn30386_c), EC 1.8.1.4
   Dihydrolipolprotein + NAD <-> Lipoylprotein + NADH + H+  (cytosol)
   Genes: boa:Bovatus_00154 or bxy:BXY_23280 or psez:HME7025_01833

16. Rxn0-5234.M.Chlamyexp.L-Allo-Threonine (rxn38981_c), EC 4.1.2.48, 4.1.2.49, 4.1.2.5
   L-Allothreonine <-> Glycine + Acetaldehyde  (cytosol)
   Genes: bxy:BXY_14670

17. Ectoine hydro-lyase (rxn04788_c), EC 4.2.1.108
   N-gamma-Acetyldiaminobutyrate <-> Ectoine + H2O  (cytosol)
   Genes: cyj:Cyan7822_6024

18. R09800 (rxn16641_c), EC 3.5.4.44
   Ectoine + H2O <-> (2S)-2-acetamido-4-aminobutanoate  (cytosol)
   Genes: rel:REMIM1_PC00148 or phl:KKY_228

19. L-O-Phosphoserine phosphohydrolase (rxn30983_c), EC 3.1.3.3
   H2O + phosphoserine -> Phosphate + L-Serine  (cytosol)
   Genes: boa:Bovatus_00796

20. Tryptophan Synthase (rxn33994_c), EC 4.2.1.20
   L-Serine + Indoleglycerol phosphate <-> H2O + L-Tryptophan + Glyceraldehyde3-phosphate  (cytosol)
   Genes: boa:Bovatus_01222 or boa:Bovatus_01216 or boa:Bovatus_04870

21. L-Serine Ammonia-Lyase (rxn32961_c), EC 4.2.1.13, 4.3.1.17, 4.3.1.19
   L-Serine -> NH3 + Pyruvate  (cytosol)
   Genes: boa:Bovatus_04920

22. Cdp-Diacylglycerol:L-Serine 3-Phosphatidyltransferase (rxn06044_c), EC 2.7.8.8
   L-Serine + CDP-diacylglycerol <-> CMP + H+ + ps_BS  (cytosol)
   Genes: boa:Bovatus_02296

23. Creatine amidinohydrolase (rxn01142_c), EC 3.5.3.3
   Creatine + H2O -> Sarcosine + Urea  (cytosol)
   Genes: cfn:CFAL_02435

Genes: boa:Bovatus_01222, boa:Bovatus_01216, boa:Bovatus_04870, boa:Bovatus_03762, kci:CKCE_0405, spib:G8759_17270, boa:Bovatus_00154, bxy:BXY_23280, psez:HME7025_01833, boa:Bovatus_01404, boa:Bovatus_00510, boa:Bovatus_04920, bxy:BXY_36950, rel:REMIM1_PC00148, phl:KKY_228, aji:C0Z10_10315, boa:Bovatus_00908, boa:Bovatus_03407, boa:Bovatus_00457, boa:Bovatus_02380, boa:Bovatus_02631, boa:Bovatus_01409, boa:Bovatus_02378, boa:Bovatus_00511, cyj:Cyan7822_6024, boa:Bovatus_00517, boa:Bovatus_00796, bxy:BXY_14670, cfn:CFAL_02435, boa:Bovatus_02296